Peptidoglycan biosynthesis in an organism or community that the file does not name
Subsystem of bin4.mdl (vicru93/Community-scale-metabolic-modelling-in-AD), a genome-scale metabolic model of an organism or community that the file does not name. It holds 8 reactions and 10 genes.
The model file names no subsystems; reactions are grouped by the subsystem or pathway that their identifiers have in BiGG, VMH, KEGG or MetaCyc, so a group may be only a fragment of its pathway.

- ATP + Ala-Ala + UDP-N-acetylmuramoyl-L-alanyl-gamma-D-glutamyl-L-lysine -> ADP + Phosphate + H+ + UDPMurAc(oyl-L-Ala-D-gamma-Glu-L-Lys-D-Ala-D-Ala) in the cytosol. UDP-N-acetylmuramoyl-L-alanyl-D-glutamyl-L-lysine:alanyl-D-alanine (EC 6.3.2.10), encoded by bin4_IDBA_re-assembly_contigs.fa_assembly.RAST.CDS.1634_mRNA and bin4_IDBA_re-assembly_contigs.fa_assembly.RAST.CDS.1634. Rhea 16086; KEGG R04573.
- Undecaprenylphosphate + UDPMurAc(oyl-L-Ala-D-gamma-Glu-L-Lys-D-Ala-D-Ala) <-> UMP + MurAc(oyl-L-Ala-D-gamma-Glu-L-Lys-D-Ala-D-Ala)-diphospho- undecaprenol in the cytosol. UDPMurAc(oyl-L-Ala-D-gamma-Glu-L-Lys-D-Ala-D-Ala):undecaprenyl-phosphate phospho-N-acetylmuramoyl-pentapeptide-transferase (EC 2.7.8.13), encoded by bin4_IDBA_re-assembly_contigs.fa_assembly.RAST.CDS.1017_mRNA and bin4_IDBA_re-assembly_contigs.fa_assembly.RAST.CDS.1017. KEGG R05629; MetaNetX MNXR132731, MNXR109724.
- Undecaprenylphosphate + UDP-N-acetylmuramoyl-L-alanyl-D-glutamyl-6-carboxy-L-lysyl-D-alanyl- D-alanine <-> UMP + Undecaprenyl-diphospho-N-acetylmuramoyl-L-alanyl-D-glutamyl-meso-2-6-diaminopimeloyl-D-alanyl-D-alanine in the cytosol. UDP-N-acetylmuramoyl-L-alanyl-gamma-D-glutamyl-meso-2,6-diaminopimeloyl-D-alanyl-D-alanine:undecaprenyl-phosphate phospho-N-acetylmuramoyl-pentapeptide-transferase (EC 2.7.8.13), encoded by bin4_IDBA_re-assembly_contigs.fa_assembly.RAST.CDS.1017_mRNA and bin4_IDBA_re-assembly_contigs.fa_assembly.RAST.CDS.1017. Rhea 28387, 28389; KEGG R05630; MetaNetX MNXR142080, MNXR139385.
- UDP-N-acetylglucosamine + Undecaprenyl-diphospho-N-acetylmuramoyl-L-alanyl-D-glutamyl-meso-2-6-diaminopimeloyl-D-alanyl-D-alanine <-> UDP + Undecaprenyl-diphospho-N-acetylmuramoyl--N-acetylglucosamine-L-ala-D-glu-meso-2-6-diaminopimeloyl-D-ala-D-ala in the cytosol. UDP-N-acetyl-D-glucosamine:undecaprenyl-diphospho-N-acetylmuramoyl-L-alanyl-gamma-D-glutamyl-meso-2,6-diaminopimeloyl-D-alanyl-D-alanine 4-beta-N-acetylglucosaminlytransferase (EC 2.4.1.227), encoded by bin4_IDBA_re-assembly_contigs.fa_assembly.RAST.CDS.1015_mRNA and bin4_IDBA_re-assembly_contigs.fa_assembly.RAST.CDS.1015. Rhea 31230; KEGG R05032; MetaNetX MNXR105037, MNXR139325.
- ATP + NH3 + Undecaprenyl-diphospho-N-acetylmuramoyl--N-acetylglucosamine-L-ala-D-glu-meso-2-6-diaminopimeloyl-D-ala-D-ala -> ADP + Phosphate + H+ + Undecaprenyl-diphospho-N-acetylmuramoyl-(N-acetylglucosamine)-L-alanyl-D-glutaminyl-meso-2,6-diaminopimeloyl-D-alanyl-D-alanine in the cytosol. Undecaprenyl-diphospho-N-acetylmuramoyl-(N-acetylglucosamine)- (EC 6.3.1.2), encoded by bin4_IDBA_re-assembly_contigs.fa_assembly.RAST.CDS.333_mRNA and bin4_IDBA_re-assembly_contigs.fa_assembly.RAST.CDS.333. MetaNetX MNXR100254.
- UDP-N-acetylglucosamine + MurAc(oyl-L-Ala-D-gamma-Glu-L-Lys-D-Ala-D-Ala)-diphospho- undecaprenol <-> UDP + Undecaprenyl-diphospho-N-acetylmuramoyl-(N-acetylglucosamine)-L-alanyl-gamma-D-glutamyl-L-lysyl-D-alanyl-D-alanine in the cytosol. UDP-N-acetyl-D-glucosamine:N-acetyl-alpha-D-muramyl(oyl-L-Ala-gamma-D-Glu-L-Lys-D-Ala-D-Ala)-diphosphoundecaprenol 4-beta-N-acetylglucosaminlytransferase (EC 2.4.1.227), encoded by bin4_IDBA_re-assembly_contigs.fa_assembly.RAST.CDS.1015_mRNA and bin4_IDBA_re-assembly_contigs.fa_assembly.RAST.CDS.1015. Rhea 23195; KEGG R05662; MetaNetX MNXR105036.
- ATP + NH3 + Undecaprenyl-diphospho-N-acetylmuramoyl-(N-acetylglucosamine)-L-alanyl-gamma-D-glutamyl-L-lysyl-D-alanyl-D-alanine -> ADP + Phosphate + H+ + Undecaprenyl-diphospho-N-acetylmuramoyl-(N-acetylglucosamine)-L-alanyl-D-isoglutaminyl-L-lysyl-D-alanyl-D-alanine in the cytosol. Undecaprenyl-diphospho-N-acetylmuramoyl-(N-acetylglucosamine)-L-alanyl-gamma-D-glutamyl-L-lysyl-D-alanyl-D-alanine:ammonia ligase (ADP-forming) (EC 6.3.5.-), encoded by bin4_IDBA_re-assembly_contigs.fa_assembly.RAST.CDS.333_mRNA and bin4_IDBA_re-assembly_contigs.fa_assembly.RAST.CDS.333. KEGG R05030; MetaNetX MNXR100253.
- H2O + Bactoprenyl diphosphate -> Phosphate + 2 H+ + Undecaprenylphosphate in the cytosol. Undecaprenyl-diphosphate phosphohydrolase (EC 3.6.1.27), encoded by bin4_IDBA_re-assembly_contigs.fa_assembly.RAST.CDS.1178 and bin4_IDBA_re-assembly_contigs.fa_assembly.RAST.CDS.1178_mRNA. Rhea 28097, 28095; KEGG R05627; MetaNetX MNXR134586, MNXR109723.